SRR9206067.asm1 (Gibbons-Lab/2021_microbiome_course_data): Nucleotides
Organism: an organism or community that the file does not name
7 reactions and 6 genes.
The model file names no subsystems; reactions are grouped by the subsystem or pathway that their identifiers have in BiGG, VMH, KEGG or MetaCyc, so a group may be only a fragment of its pathway.

1. Adenylate kinase (d form) (ADKd)
   DAMP + DATP <=> 2 DADP  (cytosol)
   Genes: k141_23_102
   MetaNetX MNXR95454

2. ADPglucose diphosphatase (ADPGLC), EC 3.6.1.13, 3.6.1.21, 3.6.1.9
   ADPglucose + H2O => AMP + D-Glucose 1-phosphate + 2 H+  (cytosol)
   KEGG R00951; MetaNetX MNXR95478

3. 3'-Phospho-5'-adenylyl sulfate 3'-phosphohydrolase (BPNT2), EC 3.1.3.7
   H2O + 3'-Phosphoadenylyl sulfate => Adenosine 5'-phosphosulfate + Phosphate  (cytosol)
   Genes: k141_18_102
   KEGG R00508; MetaNetX MNXR96322

4. Adenylate kinase (CPK1)
   CMP + CTP <=> 2 CDP  (cytosol)
   Genes: k141_23_102
   MetaNetX MNXR96876

5. Adenylate kinase (CYTK2_1)
   CTP + DCMP <=> CDP + DCDP  (cytosol)
   Genes: k141_23_102
   MetaNetX MNXR97054

6. Nucleoside-diphosphatase (dUDP) (NDP8), EC 3.6.1.23
   DUDP + H2O => DUMP + H+ + Phosphate  (cytosol)
   Genes: k141_37_314
   MetaNetX MNXR101932

7. Sulfate adenylyltransferase (SADT), EC 2.7.7.4
   ATP + H+ + Sulfate => Adenosine 5'-phosphosulfate + Diphosphate  (cytosol)
   Genes: k141_18_104 or (k141_18_105 and k141_18_106)
   Rhea 18133, 18134; KEGG R00529; MetaNetX MNXR104240

Genes: k141_23_102, k141_18_102, k141_37_314, k141_18_104, k141_18_105, k141_18_106